One subsystem of AGORA2 Escherichia coli KTE34, a genome-scale metabolic model of Escherichia coli KTE34, version 2.01: 12 reactions and 16 genes.

1. Alanine Racemase, EC 5.1.1.1
   L-alanine <-> D-alanine  (cytosol)
   Genes: 1169352.3.52.peg or 1169352.3.2543.peg

2. D-alanine--D-alanine ligase (EC 6.3.2.4)
   2 D-alanine + ATP -> ADP + D-Alanyl-D-alanine + H+ + phosphate  (cytosol)

3. D-Amino acid dehydrogenase, EC 1.4.99.1
   D-alanine + FAD + H2O -> FADH2 + Ammonium + Pyruvate  (cytosol)
   Genes: WP_001266908.1 or WEY_RS11160

4. N-Acetyl-L-Aspartate Amidohydrolase, EC 3.5.1.15
   N-acetyl-L-aspartate(2-) + H2O -> Acetate + L-aspartate  (cytosol)
   Genes: WEY_RS13890

5. Argininosuccinate Synthase, EC 6.3.4.5
   L-aspartate + ATP + L-citrulline -> AMP + N(omega)-(L-Arginino)succinate + H+ + Diphosphate  (cytosol)
   Genes: 1169352.3.4040_23.peg

6. Argininosuccinate Lyase, EC 4.3.2.1
   N(omega)-(L-Arginino)succinate <-> L-arginine + Fumarate  (cytosol)
   Genes: 1169352.3.2583_25.peg or 1169352.3.4906_26.peg

7. Asparagine Synthase (Glutamine-Hydrolysing), EC 6.3.5.4
   L-aspartate + ATP + L-glutamine + H2O -> AMP + L-asparagine + L-glutamate + H+ + Diphosphate  (cytosol)
   Genes: 1169352.3.1072_11.peg

8. L Aspartate ammonia ligase ADP forming
   L-aspartate + ATP + Ammonium <-> ADP + L-asparagine + H+ + phosphate  (cytosol)
   Genes: WEY_RS05180

9. L-Asparagine Amidohydrolase / Cyanoamino Acid Metabolism / Nitrogen Metabolism Ec:3.5.1.1 Ec:3.5.1.38
   L-asparagine + H2O -> L-aspartate + Ammonium  (cytosol)
   Genes: 1169352.3.1957_16.peg or 1169352.3.3722_15.peg

10. asparagine synthetase, EC 6.3.1.1
   L-aspartate + ATP + Ammonium -> AMP + L-asparagine + H+ + Diphosphate  (cytosol)
   Genes: 1169352.3.4702.peg

11. L-aspartase, EC 4.3.1.1
   L-aspartate -> Fumarate + Ammonium  (cytosol)
   Genes: WP_000069437.1 or WEY_RS21995

12. Aspartate Transaminase, EC 2.6.1.1
   2-Oxoglutarate + L-aspartate <-> L-glutamate + Oxaloacetate  (cytosol)
   Genes: 1169352.3.2789.peg

Genes: 1169352.3.52.peg, 1169352.3.2543.peg, 1169352.3.2583_25.peg, 1169352.3.4906_26.peg, 1169352.3.4040_23.peg, 1169352.3.1072_11.peg, 1169352.3.4702.peg, WEY_RS05180, WP_000069437.1, WEY_RS21995, 1169352.3.2789.peg, WP_001266908.1, WEY_RS11160, WEY_RS13890, 1169352.3.1957_16.peg, 1169352.3.3722_15.peg

Subsystem: Alanine and aspartate metabolism